One subsystem of Path2Models BMID000000140268, a genome-scale metabolic model of Salmonella enterica subsp. enterica serovar Typhi str. Ty2: 3 reactions and 4 genes.
The model assigns no subsystems; reactions are grouped by the KEGG pathway of their KEGG reaction, so a group may be only a fragment of its pathway. Arrows are two-way because the pipeline did not curate directions.

reaction | equation | compartment | EC | gene rule | PMID
L-Valine:2-oxoglutarate aminotransferase | 3-methyl-2-oxobutanoate + L-glutamate <=> L-valine zwitterion + 2-oxoglutarate | intracellular | 2.6.1.42, 2.6.1.6 | t3395 or t0533 or t3854 or MetaCyc_GH9O_4838_MONOMER | -
L-Isoleucine:2-oxoglutarate aminotransferase | 2-oxoglutarate + L-isoleucine zwitterion <=> (S)-3-methyl-2-oxovalerate + L-glutamate | intracellular | 2.6.1.42, 2.6.1.67 | t3395 or MetaCyc_GH9O_4838_MONOMER | -
L-Leucine:2-oxoglutarate aminotransferase | 4-methyl-2-oxopentanoate + L-glutamate <=> L-leucine zwitterion + 2-oxoglutarate | intracellular | 2.6.1.42, 2.6.1.6, 2.6.1.67 | t3395 or MetaCyc_GH9O_4838_MONOMER | -

Subsystem: Glucosinolate biosynthesis